One subsystem of Path2Models BMID000000141035, a genome-scale metabolic model of Helicobacter pylori ELS37: 1 reaction and 1 gene.
The model assigns no subsystems; reactions are grouped by the KEGG pathway of their KEGG reaction, so a group may be only a fragment of its pathway. Arrows are two-way because the pipeline did not curate directions.

- H2O + hydrogen phosphonatoacetate(2-) <=> H(+) + acetate + phosphate in the intracellular. Phosphonoacetate phosphonohydrolase (EC 3.11.1.2), encoded by HPELS_02170.

Subsystem: Phosphonate and phosphinate metabolism